Lactobacillus jensenii 115-3-CHN (Tjmoutinho/Lactobacillus): Cysteine and methionine metabolism
Organism: Lactobacillus jensenii
6 reactions and 4 genes.
The model file names no subsystems; reactions are grouped by the subsystem or pathway that their identifiers have in BiGG, VMH, KEGG or MetaCyc, so a group may be only a fragment of its pathway.

1. Methylthioadenosine methylthioribohydrolase, EC 3.2.2.16, 3.2.2.9
   H2O + 5-Methylthioadenosine <-> Adenine + 5-Methylthio-D-ribose  (cytosol)
   Genes: 575605_._3_._peg_._668 and 575605_._3_._peg_._668

2. S-Adenosyl-L-homocysteine homocysteinylribohydrolase, EC 3.2.2.9
   H2O + S-Adenosyl-homocysteine <-> Adenine + S-Ribosylhomocysteine  (cytosol)
   Genes: 575605_._3_._peg_._668 and 575605_._3_._peg_._668

3. L-Cysteine hydrogen-sulfide-lyase (deaminating; pyruvate-forming), EC 4.1.99.1, 4.4.1.1, 4.4.1.28
   H2O + L-Cysteine -> NH3 + Pyruvate + H+ + H2S  (cytosol)
   Genes: 575605_._3_._peg_._1106

4. ATP:L-methionine S-adenosyltransferase, EC 2.5.1.6
   H2O + ATP + L-Methionine -> Phosphate + PPi + S-Adenosyl-L-methionine + H+  (cytosol)
   Genes: 575605_._3_._peg_._130

5. 3-Mercaptolactate:NAD+ oxidoreductase, EC 1.1.1.27
   NAD + 3-Mercaptolactate <-> NADH + H+ + Mercaptopyruvate  (cytosol)
   Genes: 575605_._3_._peg_._203

6. S-Adenosyl-L-homocysteine hydrolase, EC 3.3.1.1
   H2O + S-Adenosyl-homocysteine -> Homocysteine + Adenosine  (cytosol)

Genes: 575605_._3_._peg_._668, 575605_._3_._peg_._1106, 575605_._3_._peg_._130, 575605_._3_._peg_._203